GCF_964247825.1 (pascalaldo/bigg_models_data): Fatty Acid Degradation
Organism: an organism or community that the file does not name
9 reactions and 2 genes.
The model file names no subsystems; reactions are grouped by the subsystem or pathway that their identifiers have in BiGG, VMH, KEGG or MetaCyc, so a group may be only a fragment of its pathway.

reaction | equation | compartment | EC | gene rule | PMID
ACOAD1: Acyl-CoA dehydrogenase (butanoyl-CoA) | Crotonoyl-CoA + H+ + NADH => Butanoyl-CoA + NAD+ | cytosol | 1.3.1.44, 1.3.1.9, 1.3.99.2 | CLOINNGCF_964247825_12985 | -
BTCR | Butanoyl-CoA + NAD+ => But-2-enoyl-coa + H+ + NADH | cytosol | - | - | -
BUTH | But-2-enoyl-coa + H2O <=> (S)-3-Hydroxybutanoyl-CoA | cytosol | - | - | -
HBCE: 3 hydroxyacyl CoA dehydratase  3 hydroxybutanoyl CoA | (S)-3-Hydroxybutanoyl-CoA <=> (R)-3-Hydroxybutyryl-CoA | cytosol | - | - | -
HBRCH: R hydroxy acyl CoA thioesterase  C40 | (R)-3-Hydroxybutyryl-CoA + H2O => (R)-3-Hydroxybutanoate + CoA + H+ | cytosol | - | - | -
HBCH | (S)-3-Hydroxybutanoyl-CoA + 4 H+ => Crotonyl-CoA + H2O | cytosol | - | CLOINNGCF_964247825_15630 | -
ACOAD2: Acyl-CoA dehydrogenase (hexanoyl-CoA) | H+ + Trans-Hex-2-enoyl-CoA + NADH <=> Hexanoyl-CoA (n-C6:0CoA) + NAD+ | cytosol | 1.3.1.44 | CLOINNGCF_964247825_12985 | -
ACOAD3: Acyl-CoA dehydrogenase (octanoyl-CoA) | NAD+ + Octanoyl-CoA (n-C8:0CoA) <=> H+ + NADH + Trans-Oct-2-enoyl-CoA | cytosol | 1.3.99.3 | CLOINNGCF_964247825_12985 | -
ACOAD6: Acyl-CoA dehydrogenase (tetradecanoyl-CoA) | NAD+ + Tetradecanoyl-CoA (n-C14:0CoA) <=> H+ + NADH + Trans-Tetradec-2-enoyl-CoA | cytosol | 1.3.99.3 | CLOINNGCF_964247825_12985 | -

Genes: CLOINNGCF_964247825_12985, CLOINNGCF_964247825_15630